Pathway: Biosynthesis of secondary metabolites - Aegilops tauschii (wheat D) (part 4 of 6)
KEGG pathway ats01110
Organism: Aegilops tauschii (wheat D) (Eukaryotes > Plants > Monocots > Grass family)
Projected from a reference pathway through KEGG orthologs, so not all of it need apply to this organism.

[Further reactions]
- 13(S)-HPOT <=> 3-Hexenal + 12-Oxo-9(Z)-dodecenoic acid. 13(S)-HPOT <=> 12-Oxo-9(Z)-dodecenoic acid + 3-Hexenal (R07870). Catalysed by hydroperoxide lyase: 109784582.
- 3-Hexenal <=> 3-Hexenol. 3-Hexenal + NADH + H+ <=> 3-Hexenol + NAD+ (R10783, EC 1.1.1.1). Catalysed by alcohol dehydrogenase class-P: 109760745, 109760746, 109760747, 109770107, 109781498.
- Mandelonitrile <=> Hydrogen cyanide. Mandelonitrile <=> Hydrogen cyanide + Benzaldehyde (R01767, EC 4.1.2.10). Catalysed by (R)-mandelonitrile lyase: 109783110.
- L-Cysteine + Hydrogen cyanide <=> 3-Cyano-L-alanine. L-Cysteine + Hydrogen cyanide <=> Hydrogen sulfide + 3-Cyano-L-alanine (R03524, EC 4.4.1.9). Catalysed by L-3-cyanoalanine synthase/ cysteine synthase: 109731680.
- 3-Cyano-L-alanine <=> L-Aspartate. 3-Cyano-L-alanine + 2 H2O <=> L-Aspartate + Ammonia (R00486, EC 3.5.5.4). Catalysed by beta-cyano-L-alanine hydratase/nitrilase: 109746316, 109746318.
- L-Aspartate <=> Oxaloacetate. L-Aspartate + 2-Oxoglutarate <=> Oxaloacetate + L-Glutamate (R00355, EC 2.6.1.1). Catalysed by aspartate aminotransferase, chloroplastic: 109779498; aspartate aminotransferase, cytoplasmic: 109753696; aspartate aminotransferase, mitochondrial: 109732187, 109756119.
- Oxaloacetate <=> Phosphoenolpyruvate. ATP + Oxaloacetate <=> ADP + Phosphoenolpyruvate + CO2 (R00341, EC 4.1.1.49). Catalysed by phosphoenolpyruvate carboxykinase (ATP): 109761682.
- Pyruvate <=> Phosphoenolpyruvate. ATP + Pyruvate <=> ADP + Phosphoenolpyruvate (R00200, EC 2.7.1.40). Catalysed by pyruvate kinase: 109735713, 109739226, 109749741, 109756899, 109761051, 109768051, 109774728, 109782805, 109783500, 109786565.
- Pyruvate <=> Acetyl-CoA. Pyruvate + CoA + NAD+ <=> Acetyl-CoA + CO2 + NADH + H+ (R00209, EC 1.2.1.104). Catalysed by pyruvate dehydrogenase E1 component subunit alpha: 109733828, 109773255, 109773352; pyruvate dehydrogenase E1 component subunit beta: 109736067, 109774306, 109781787, 109785355; dihydrolipoyl dehydrogenase: 109767106, 109767658, 109770946; pyruvate dehydrogenase E2 component (dihydrolipoyllysine-residue acetyltransferase): 109737392, 109750610, 109752264, 109766151, 109772031, 109784254.
- Caffeate <=> Caffeoyl-CoA. ATP + Caffeate + CoA <=> AMP + Diphosphate + Caffeoyl-CoA (R01943, EC 6.2.1.12). Catalysed by 4-coumarate--CoA ligase: 109733659, 109738097, 109739271, 109741493, 109754527, 109754969, 109755182, 109755186, 109755189, 109781052, 109781054, 109783113, 109784645.
- Ferulate <=> Feruloyl-CoA. ATP + Ferulate + CoA <=> AMP + Diphosphate + Feruloyl-CoA (R02194, EC 6.2.1.12). Catalysed by 4-coumarate--CoA ligase: 109733659, 109738097, 109739271, 109741493, 109754527, 109754969, 109755182, 109755186, 109755189, 109781052, 109781054, 109783113, 109784645.
- 5-Hydroxyferuloyl-CoA <=> 5-Hydroxyconiferaldehyde. 5-Hydroxyferuloyl-CoA + NADPH + H+ <=> 5-Hydroxyconiferaldehyde + CoA + NADP+ (R06569, EC 1.2.1.44). Catalysed by cinnamoyl-CoA reductase: 109739714, 109745831, 109746934, 109754250, 109760091, 109760092, 109760607, 109761766, 109761768, 109761769, 109768977, 109774003, 109780729, 109780731, 109781309.
- 5-Hydroxyconiferaldehyde <=> 5-Hydroxyconiferyl alcohol. 5-Hydroxyconiferaldehyde + NADPH + H+ <=> 5-Hydroxyconiferyl alcohol + NADP+ (R06570, EC 1.1.1.195). Catalysed by cinnamyl-alcohol dehydrogenase: 109745114, 109754298, 109758992, 109762237, 109764388, 109766587, 109767770, 109768091, 109772052, 109774852, 109774855, 109774856, 109777842, 109778561, 109780590.
- Sinapyl alcohol <=> Syringyl lignin (R03919, EC 1.11.1.7). Catalysed by peroxidase: 109732167, 109732170, 109732171, 109732175, 109732182, 109732184, 109732185, 109732442, 109732522, 109732865, 109733229, 109733839, 109735019, 109735344, 109735345, 109736533, 109736543, 109736544, 109736545, 109736587, 109736588, 109736835, 109737014, 109737931, 109737933, 109737934, 109737935, 109738022, 109738072, 109738131, 109738142, 109739222, 109739311, 109739314, 109739315, 109739516, 109739545, 109739993, 109740055, 109740214, 109740217, 109740224, 109740456, 109740466, 109740563, 109740665, 109740864, 109740867, 109742106, 109743486, 109743488, 109743490, 109745178, 109746385, 109747292, 109747293, 109747407, 109747435, 109747437, 109747439, 109747441, 109747442, 109747444, 109747575, 109747576, 109747577, 109747636, 109747983, 109748240, 109748241, 109748599, 109749149, 109749235, 109749578, 109749967, 109750245, 109750248, 109750249, 109750767, 109751238, 109751294, 109752808, 109752810, 109752811, 109753663, 109754536, 109755234, 109755856, 109756142, 109756143, 109756144, 109756145, 109756146, 109756816, 109757225, 109757548, 109757964, 109757965, 109757968, 109758518, 109759015, 109760045, 109760180, 109760182, 109760325, 109760336, 109760812, 109760965, 109761513, 109761514, 109761515, 109761516, 109761519, 109762983, 109762986, 109762989, 109763929, 109763930, 109764640, 109764641, 109764642, 109764643, 109765046, 109765070, 109765359, 109765360, 109765361, 109765362, 109765418, 109765591, 109765673, 109765675, 109766081, 109766166, 109766168, 109766170, 109766658, 109767300, 109767354, 109767355, 109767356, 109767357, 109767358, 109767545, 109768408, 109768466, 109769115, 109769281, 109769471, 109769474, 109769531, 109769546, 109770434, 109770808, 109770977, 109771033, 109771431, 109772463, 109772941, 109773028, 109773030, 109773050, 109773055, 109773166, 109773167, 109773170, 109773175, 109774015, 109774025, 109774026, 109774606, 109775162, 109775203, 109775247, 109775251, 109775312, 109775316, 109775440, 109775441, 109775580, 109775654, 109775663, 109776047, 109776052, 109776308, 109776309, 109776310, 109777133, 109777144, 109777440, 109777441, 109777480, 109777734, 109778226, 109778913, 109779097, 109779098, 109779099, 109779100, 109779111, 109779112, 109779607, 109779967, 109780200, 109780201, 109780873, 109781342, 109781644, 109781733, 109782569, 109783227, 109783790, 109784308, 109784333, 109784487, 109784696, 109784706, 109786327, 109786654, 109787483, 109787616, 123493342, 123494750, 123494755, 123497058, 141020561, 141021214, 141027758, 141027796, 141041532; peroxiredoxin 6: 109757966.
- 5-Hydroxyferuloyl-CoA <=> Sinapoyl-CoA. 5-Hydroxyferuloyl-CoA + S-Adenosyl-L-methionine <=> Sinapoyl-CoA + S-Adenosyl-L-homocysteine (R06578, EC 2.1.1.104). Catalysed by caffeoyl-CoA O-methyltransferase: 109737569, 109744502, 109746743, 109771777, 109786071.
- Ferulate <=> 5-Hydroxyferulic acid. Ferulate + NADPH + H+ + Oxygen <=> 5-Hydroxyferulic acid + NADP+ + H2O (R07440, EC 1.14.13.-). Catalysed by ferulate-5-hydroxylase: 109737080, 109747994, 109756883, 109759760, 109761842, 109766437, 109775340, 109783755, 109786811.
- Sinapate <=> Sinapoyl-CoA. ATP + Sinapate + CoA <=> AMP + Diphosphate + Sinapoyl-CoA (R02221, EC 6.2.1.12). Catalysed by 4-coumarate--CoA ligase: 109733659, 109738097, 109739271, 109741493, 109754527, 109754969, 109755182, 109755186, 109755189, 109781052, 109781054, 109783113, 109784645.
- 5-Hydroxyferulic acid <=> 5-Hydroxyferuloyl-CoA. 5-Hydroxyferulic acid + CoA + ATP <=> 5-Hydroxyferuloyl-CoA + AMP + Diphosphate (R06583, EC 6.2.1.12). Catalysed by 4-coumarate--CoA ligase: 109733659, 109738097, 109739271, 109741493, 109754527, 109754969, 109755182, 109755186, 109755189, 109781052, 109781054, 109783113, 109784645.
- L-Tyrosine <=> 3,4-Dihydroxy-L-phenylalanine. Oxygen + 2 L-Tyrosine <=> 2 3,4-Dihydroxy-L-phenylalanine (R00031, EC 1.10.3.1). Catalysed by polyphenol oxidase: 109735375, 109747401, 109762318, 109762325.
- 3,4-Dihydroxy-L-phenylalanine <=> Dopamine. 3,4-Dihydroxy-L-phenylalanine <=> Dopamine + CO2 (R02080, EC 4.1.1.28). Catalysed by aromatic-L-amino-acid/L-tryptophan decarboxylase: 109734067, 109739063, 109745201, 109748394, 109749033, 109749204, 109751651, 109754049, 109756139, 109756159, 109758274, 109759289, 109759294, 109760837, 109781101, 109782055, 109783548, 109783549.
- Dopamine <=> 3,4-Dihydroxyphenylacetaldehyde. Dopamine + H2O + Oxygen <=> 3,4-Dihydroxyphenylacetaldehyde + Ammonia + Hydrogen peroxide (R04300, EC 1.4.3.21). Catalysed by primary-amine oxidase: 109758651, 109771221, 109780093.
- L-Tyrosine <=> 3-(4-Hydroxyphenyl)pyruvate. L-Tyrosine + 2-Oxoglutarate <=> 3-(4-Hydroxyphenyl)pyruvate + L-Glutamate (R00734, EC 2.6.1.1, 2.6.1.5, 2.6.1.9). Catalysed by aspartate aminotransferase, chloroplastic: 109779498; tyrosine aminotransferase: 109736601, 109746718, 109749918, 109779912, 109785695; histidinol-phosphate aminotransferase: 109761219; aspartate aminotransferase, cytoplasmic: 109753696; aspartate aminotransferase, mitochondrial: 109732187, 109756119; bifunctional aspartate aminotransferase and glutamate/aspartate-prephenate aminotransferase: 109754578.
- L-Tyrosine <=> Tyramine. L-Tyrosine <=> Tyramine + CO2 (R00736, EC 4.1.1.28). Catalysed by aromatic-L-amino-acid/L-tryptophan decarboxylase: 109734067, 109739063, 109745201, 109748394, 109749033, 109749204, 109751651, 109754049, 109756139, 109756159, 109758274, 109759289, 109759294, 109760837, 109781101, 109782055, 109783548, 109783549.
- Links L-Tyrosine and (E)-4-Hydroxyphenylacetaldoxime. L-Tyrosine + 2 Oxygen + 2 [Reduced NADPH---hemoprotein reductase] <=> (E)-4-Hydroxyphenylacetaldehyde oxime + 2 [Oxidized NADPH---hemoprotein reductase] + 3 H2O + CO2 (R10671, EC 1.14.14.36). Catalysed by tyrosine N-monooxygenase: 109735617, 109735773, 109747263, 109761069, 109761668, 109761669, 109761674, 109762566, 109763923, 109773788, 109784188, 109784348.
- Caffeic aldehyde <=> Caffeoyl-CoA. Caffeic aldehyde + CoA + NADP+ <=> Caffeoyl-CoA + NADPH + H+ (R01941, EC 1.2.1.44). Catalysed by cinnamoyl-CoA reductase: 109739714, 109745831, 109746934, 109754250, 109760091, 109760092, 109760607, 109761766, 109761768, 109761769, 109768977, 109774003, 109780729, 109780731, 109781309.
- Caffeic aldehyde <=> Caffeyl alcohol. Caffeic aldehyde + NADPH + H+ <=> Caffeyl alcohol + NADP+ (R06571, EC 1.1.1.195). Catalysed by cinnamyl-alcohol dehydrogenase: 109745114, 109754298, 109758992, 109762237, 109764388, 109766587, 109767770, 109768091, 109772052, 109774852, 109774855, 109774856, 109777842, 109778561, 109780590.
- Coniferyl alcohol <=> Guaiacyl lignin (R02596, EC 1.11.1.7). Catalysed by peroxidase: 109732167, 109732170, 109732171, 109732175, 109732182, 109732184, 109732185, 109732442, 109732522, 109732865, 109733229, 109733839, 109735019, 109735344, 109735345, 109736533, 109736543, 109736544, 109736545, 109736587, 109736588, 109736835, 109737014, 109737931, 109737933, 109737934, 109737935, 109738022, 109738072, 109738131, 109738142, 109739222, 109739311, 109739314, 109739315, 109739516, 109739545, 109739993, 109740055, 109740214, 109740217, 109740224, 109740456, 109740466, 109740563, 109740665, 109740864, 109740867, 109742106, 109743486, 109743488, 109743490, 109745178, 109746385, 109747292, 109747293, 109747407, 109747435, 109747437, 109747439, 109747441, 109747442, 109747444, 109747575, 109747576, 109747577, 109747636, 109747983, 109748240, 109748241, 109748599, 109749149, 109749235, 109749578, 109749967, 109750245, 109750248, 109750249, 109750767, 109751238, 109751294, 109752808, 109752810, 109752811, 109753663, 109754536, 109755234, 109755856, 109756142, 109756143, 109756144, 109756145, 109756146, 109756816, 109757225, 109757548, 109757964, 109757965, 109757968, 109758518, 109759015, 109760045, 109760180, 109760182, 109760325, 109760336, 109760812, 109760965, 109761513, 109761514, 109761515, 109761516, 109761519, 109762983, 109762986, 109762989, 109763929, 109763930, 109764640, 109764641, 109764642, 109764643, 109765046, 109765070, 109765359, 109765360, 109765361, 109765362, 109765418, 109765591, 109765673, 109765675, 109766081, 109766166, 109766168, 109766170, 109766658, 109767300, 109767354, 109767355, 109767356, 109767357, 109767358, 109767545, 109768408, 109768466, 109769115, 109769281, 109769471, 109769474, 109769531, 109769546, 109770434, 109770808, 109770977, 109771033, 109771431, 109772463, 109772941, 109773028, 109773030, 109773050, 109773055, 109773166, 109773167, 109773170, 109773175, 109774015, 109774025, 109774026, 109774606, 109775162, 109775203, 109775247, 109775251, 109775312, 109775316, 109775440, 109775441, 109775580, 109775654, 109775663, 109776047, 109776052, 109776308, 109776309, 109776310, 109777133, 109777144, 109777440, 109777441, 109777480, 109777734, 109778226, 109778913, 109779097, 109779098, 109779099, 109779100, 109779111, 109779112, 109779607, 109779967, 109780200, 109780201, 109780873, 109781342, 109781644, 109781733, 109782569, 109783227, 109783790, 109784308, 109784333, 109784487, 109784696, 109784706, 109786327, 109786654, 109787483, 109787616, 123493342, 123494750, 123494755, 123497058, 141020561, 141021214, 141027758, 141027796, 141041532; peroxiredoxin 6: 109757966.
- Coniferyl alcohol <=> 5-Hydroxyconiferyl alcohol. Coniferyl alcohol + NADPH + H+ + Oxygen <=> 5-Hydroxyconiferyl alcohol + NADP+ + H2O (R06573, EC 1.14.13.-). Catalysed by ferulate-5-hydroxylase: 109737080, 109747994, 109756883, 109759760, 109761842, 109766437, 109775340, 109783755, 109786811.
- Coniferyl aldehyde <=> Ferulate. Coniferyl aldehyde + H2O + NAD+ <=> Ferulate + NADH + H+ (R05700, EC 1.2.1.68). Catalysed by coniferyl-aldehyde dehydrogenase: 109740782, 109760129, 109783318, 109783397, 109784604.
- Coniferyl aldehyde <=> Ferulate. Coniferyl aldehyde + H2O + NADP+ <=> Ferulate + NADPH + H+ (R05701, EC 1.2.1.68). Catalysed by coniferyl-aldehyde dehydrogenase: 109740782, 109760129, 109783318, 109783397, 109784604.
- 4-Coumaryl alcohol <=> p-Hydroxyphenyl lignin (R04007, EC 1.11.1.7). Catalysed by peroxidase: 109732167, 109732170, 109732171, 109732175, 109732182, 109732184, 109732185, 109732442, 109732522, 109732865, 109733229, 109733839, 109735019, 109735344, 109735345, 109736533, 109736543, 109736544, 109736545, 109736587, 109736588, 109736835, 109737014, 109737931, 109737933, 109737934, 109737935, 109738022, 109738072, 109738131, 109738142, 109739222, 109739311, 109739314, 109739315, 109739516, 109739545, 109739993, 109740055, 109740214, 109740217, 109740224, 109740456, 109740466, 109740563, 109740665, 109740864, 109740867, 109742106, 109743486, 109743488, 109743490, 109745178, 109746385, 109747292, 109747293, 109747407, 109747435, 109747437, 109747439, 109747441, 109747442, 109747444, 109747575, 109747576, 109747577, 109747636, 109747983, 109748240, 109748241, 109748599, 109749149, 109749235, 109749578, 109749967, 109750245, 109750248, 109750249, 109750767, 109751238, 109751294, 109752808, 109752810, 109752811, 109753663, 109754536, 109755234, 109755856, 109756142, 109756143, 109756144, 109756145, 109756146, 109756816, 109757225, 109757548, 109757964, 109757965, 109757968, 109758518, 109759015, 109760045, 109760180, 109760182, 109760325, 109760336, 109760812, 109760965, 109761513, 109761514, 109761515, 109761516, 109761519, 109762983, 109762986, 109762989, 109763929, 109763930, 109764640, 109764641, 109764642, 109764643, 109765046, 109765070, 109765359, 109765360, 109765361, 109765362, 109765418, 109765591, 109765673, 109765675, 109766081, 109766166, 109766168, 109766170, 109766658, 109767300, 109767354, 109767355, 109767356, 109767357, 109767358, 109767545, 109768408, 109768466, 109769115, 109769281, 109769471, 109769474, 109769531, 109769546, 109770434, 109770808, 109770977, 109771033, 109771431, 109772463, 109772941, 109773028, 109773030, 109773050, 109773055, 109773166, 109773167, 109773170, 109773175, 109774015, 109774025, 109774026, 109774606, 109775162, 109775203, 109775247, 109775251, 109775312, 109775316, 109775440, 109775441, 109775580, 109775654, 109775663, 109776047, 109776052, 109776308, 109776309, 109776310, 109777133, 109777144, 109777440, 109777441, 109777480, 109777734, 109778226, 109778913, 109779097, 109779098, 109779099, 109779100, 109779111, 109779112, 109779607, 109779967, 109780200, 109780201, 109780873, 109781342, 109781644, 109781733, 109782569, 109783227, 109783790, 109784308, 109784333, 109784487, 109784696, 109784706, 109786327, 109786654, 109787483, 109787616, 123493342, 123494750, 123494755, 123497058, 141020561, 141021214, 141027758, 141027796, 141041532; peroxiredoxin 6: 109757966.
- 5-O-Caffeoylshikimic acid <=> Caffeate. 5-O-Caffeoylshikimic acid + H2O <=> Caffeate + Shikimate (R10701, EC 3.1.1.-). Catalysed by caffeoylshikimate esterase: 109733564, 109743453, 109759954, 109767951, 109787623, 109787639.
- Sinapoyl aldehyde <=> Sinapoyl-CoA. Sinapoyl aldehyde + CoA + NADP+ <=> Sinapoyl-CoA + NADPH + H+ (R02220, EC 1.2.1.44). Catalysed by cinnamoyl-CoA reductase: 109739714, 109745831, 109746934, 109754250, 109760091, 109760092, 109760607, 109761766, 109761768, 109761769, 109768977, 109774003, 109780729, 109780731, 109781309.
- Sinapoyl aldehyde <=> Sinapate. Sinapoyl aldehyde + NAD+ + H2O <=> Sinapate + NADH + H+ (R07441, EC 1.2.1.68). Catalysed by coniferyl-aldehyde dehydrogenase: 109740782, 109760129, 109783318, 109783397, 109784604.
- Sinapoyl aldehyde <=> Sinapate. Sinapoyl aldehyde + NADP+ + H2O <=> Sinapate + NADPH + H+ (R07442, EC 1.2.1.68). Catalysed by coniferyl-aldehyde dehydrogenase: 109740782, 109760129, 109783318, 109783397, 109784604.
- Geranylgeranyl diphosphate <=> Phytyl diphosphate. Geranylgeranyl diphosphate + 3 H+ + 3 NADPH <=> Phytyl diphosphate + 3 NADP+ (R02063, EC 1.3.1.83). Catalysed by geranylgeranyl diphosphate/geranylgeranyl-bacteriochlorophyllide a reductase: 109757451, 109766926.
- Geranylgeranyl diphosphate <=> 9alpha-Copalyl diphosphate (R06312, EC 5.5.1.14). Catalysed by syn-copalyl-diphosphate synthase: 109740374, 109749367, 109753582, 109761744, 109773971, 141041482, 141041483.
- Stemod-13(17)-ene <=> syn-Stemoden-19-oate. Stemod-13(17)-ene + 3 Oxygen + 3 [Reduced NADPH---hemoprotein reductase] <=> syn-Stemoden-19-oate + 3 [Oxidized NADPH---hemoprotein reductase] + 4 H2O (R09921, EC 1.14.14.111). Catalysed by 9beta-pimara-7,15-diene oxidase: 109731407, 109734305, 109743692, 109750535, 109773965, 109773967, 109773970, 109774538, 109776121, 109780586, 109780589.
- 9beta-Pimara-7,15-diene <=> 9beta-Pimara-7,15-dien-19-oate. 9beta-Pimara-7,15-diene + 3 Oxygen + 3 [Reduced NADPH---hemoprotein reductase] <=> 9beta-Pimara-7,15-dien-19-oate + 3 [Oxidized NADPH---hemoprotein reductase] + 4 H2O (R09865, EC 1.14.14.111). Catalysed by 9beta-pimara-7,15-diene oxidase: 109731407, 109734305, 109743692, 109750535, 109773965, 109773967, 109773970, 109774538, 109776121, 109780586, 109780589.
- Geranylgeranyl diphosphate <=> all-trans-Nonaprenyl diphosphate. Geranylgeranyl diphosphate + 5 Isopentenyl diphosphate <=> all-trans-Nonaprenyl diphosphate + 5 Diphosphate (R09251, EC 2.5.1.85). Catalysed by all-trans-nonaprenyl-diphosphate synthase: 109748254.
- ent-7alpha-Hydroxykaur-16-en-19-oic acid <=> 6beta,7beta-Dihydroxykaurenoic acid. ent-7alpha-Hydroxykaur-16-en-19-oic acid + [Reduced NADPH---hemoprotein reductase] + Oxygen <=> 6beta,7beta-Dihydroxykaurenoic acid + [Oxidized NADPH---hemoprotein reductase] + H2O (R06296, EC 1.14.14.107). Catalysed by ent-kaurenoic acid monooxygenase: 109777068.
- all-trans-Neurosporene <=> beta-Zeacarotene (R04801, EC 5.5.1.19). Catalysed by lycopene beta-cyclase: 109754598.
- Dimethylallyl diphosphate <=> tRNA containing 6-isopentenyladenosine. Dimethylallyl diphosphate + tRNA adenine <=> Diphosphate + tRNA containing 6-isopentenyladenosine (R01122, EC 2.5.1.75). Catalysed by tRNA dimethylallyltransferase: 109736009, 109748903.
- cis-Zeatin <=> O-beta-D-Glucopyranosyl-cis-zeatin. UDP-glucose + cis-Zeatin <=> UDP + O-beta-D-Glucopyranosyl-cis-zeatin (R07260, EC 2.4.1.215). Catalysed by cis-zeatin O-glucosyltransferase: 109758823, 109763542, 109763554, 109763555, 109763564, 109768073.
- Dimethylallyl diphosphate <=> N6-(delta2-Isopentenyl)-adenosine 5'-monophosphate. Dimethylallyl diphosphate + AMP <=> Diphosphate + N6-(delta2-Isopentenyl)-adenosine 5'-monophosphate (R04038, EC 2.5.1.27). Catalysed by adenylate dimethylallyltransferase (cytokinin synthase): 109743451, 109761602, 109775740, 109784495, 109787247.
- N6-(delta2-Isopentenyl)-adenosine 5'-monophosphate <=> trans-Zeatin riboside monophosphate. N6-(delta2-Isopentenyl)-adenosine 5'-monophosphate + [Reduced NADPH---hemoprotein reductase] + Oxygen <=> trans-Zeatin riboside monophosphate + [Oxidized NADPH---hemoprotein reductase] + H2O (R08055). Catalysed by cytokinin trans-hydroxylase: 109742016, 109772039.
- Dihydrozeatin <=> Dihydrozeatin-O-glucoside. Dihydrozeatin + UDP-glucose <=> Dihydrozeatin-O-glucoside + UDP (R08076, EC 2.4.1.-). Catalysed by UDP-glucosyltransferase 73C: 109740070, 109751996, 109760375, 109761804, 109761805, 109766228, 109766469, 109766773, 109766845, 109774633, 109774634, 109776572, 109776574, 109778713, 109778824, 109779355.
- N6-(Delta2-Isopentenyl)-adenine <=> Adenine. N6-(Delta2-Isopentenyl)-adenine + H2O + Acceptor <=> Adenine + 3-Methyl-2-butenal + Reduced acceptor (R05708, EC 1.5.99.12). Catalysed by cytokinin dehydrogenase: 109733489, 109736725, 109737583, 109739344, 109740122, 109751588, 109751596, 109755232, 109756036, 109757480, 109759733, 109759953, 109769177, 109772148, 109775285, 109775286, 109784599.
- Dimethylallyl diphosphate <=> Isopentenyladenosine-5'-triphosphate. Dimethylallyl diphosphate + ATP <=> Isopentenyladenosine-5'-triphosphate + Diphosphate (R08051, EC 2.5.1.112). Catalysed by adenylate dimethylallyltransferase (cytokinin synthase): 109743451, 109761602, 109775740, 109784495, 109787247.
- Isopentenyladenosine-5'-triphosphate <=> trans-Zeatin riboside triphosphate. Isopentenyladenosine-5'-triphosphate + [Reduced NADPH---hemoprotein reductase] + Oxygen <=> trans-Zeatin riboside triphosphate + [Oxidized NADPH---hemoprotein reductase] + H2O (R08053). Catalysed by cytokinin trans-hydroxylase: 109742016, 109772039.
- Dimethylallyl diphosphate <=> Isoprene. Dimethylallyl diphosphate <=> Isoprene + Diphosphate (R08199, EC 4.2.3.27). Catalysed by isoprene synthase: 109735704, 109759065, 109764078, 109777110.
- Dimethylallyl diphosphate <=> 1-Hydroxy-2-methyl-2-butenyl 4-diphosphate. Dimethylallyl diphosphate + 2 Oxidized ferredoxin + H2O <=> 1-Hydroxy-2-methyl-2-butenyl 4-diphosphate + 2 Reduced ferredoxin + 2 H+ (R08210, EC 1.17.7.4). Catalysed by 4-hydroxy-3-methylbut-2-en-1-yl diphosphate reductase: 109742400.
- Menaquinone <=> Menaquinol. Menaquinone + H+ + NADH <=> Menaquinol + NAD+ (R02964, EC 1.6.5.2). Catalysed by NAD(P)H dehydrogenase (quinone): 109734054, 109736733, 109740200, 109740226, 109755488, 109766743, 109768198, 109768303, 109768307, 109778619, 109783853.
- Phylloquinol <=> Phylloquinone. Phylloquinone + NADH + H+ <=> Phylloquinol + NAD+ (R03816, EC 1.6.5.2). Catalysed by NAD(P)H dehydrogenase (quinone): 109734054, 109736733, 109740200, 109740226, 109755488, 109766743, 109768198, 109768303, 109768307, 109778619, 109783853.
- L-Glutamate <=> 2-Oxoglutarate. 2 L-Glutamate + NAD+ <=> L-Glutamine + 2-Oxoglutarate + NADH + H+ (R00093, EC 1.4.1.14). Catalysed by glutamate synthase (NADH): 109760356.
- 2-Oxoglutarate <=> Succinyl-CoA. 2-Oxoglutarate + CoA + NAD+ <=> Succinyl-CoA + CO2 + NADH + H+ (R08549, EC 1.2.1.105). Catalysed by 2-oxoglutarate dehydrogenase E1 component: 109731841, 109743671; dihydrolipoyl dehydrogenase: 109767106, 109767658, 109770946; 2-oxoglutarate dehydrogenase E2 component (dihydrolipoamide succinyltransferase): 109744323, 109778526.
- L-Glutamate <=> L-Glutamyl 5-phosphate. ATP + L-Glutamate <=> ADP + L-Glutamyl 5-phosphate (R00239, EC 2.7.2.11). Catalysed by delta-1-pyrroline-5-carboxylate synthetase: 109751184, 109784000.
- L-Glutamate <=> N-Acetyl-L-glutamate. Acetyl-CoA + L-Glutamate <=> CoA + N-Acetyl-L-glutamate (R00259, EC 2.3.1.1). Catalysed by glutamate N-acetyltransferase / amino-acid N-acetyltransferase: 109766082; amino-acid N-acetyltransferase: 109761920, 109778102.
- N-Acetyl-L-glutamate <=> N-Acetyl-L-glutamate 5-phosphate. ATP + N-Acetyl-L-glutamate <=> ADP + N-Acetyl-L-glutamate 5-phosphate (R02649, EC 2.7.2.8). Catalysed by acetylglutamate kinase: 109750037, 109762529.
- Uroporphyrinogen I <=> Coproporphyrinogen I. Uroporphyrinogen I <=> Coproporphyrinogen I + 4 CO2 (R04972, EC 4.1.1.37). Catalysed by uroporphyrinogen decarboxylase: 109758668, 109761466.
- Coproporphyrinogen III <=> Coproporphyrin III. Coproporphyrinogen III + 3 Oxygen <=> Coproporphyrin III + 3 Hydrogen peroxide (R04178, EC 1.3.3.15). Catalysed by protoporphyrinogen/coproporphyrinogen III oxidase: 109736379, 109769800.
- Protoporphyrin <=> Magnesium protoporphyrin. ATP + Protoporphyrin + Magnesium cation + H2O <=> ADP + Orthophosphate + Magnesium protoporphyrin + 2 H+ (R03877, EC 6.6.1.1). Catalysed by magnesium chelatase subunit H: 109758055; magnesium chelatase subunit D: 109760656; magnesium chelatase subunit I: 109774815.
- Magnesium protoporphyrin <=> Magnesium protoporphyrin monomethyl ester. S-Adenosyl-L-methionine + Magnesium protoporphyrin <=> S-Adenosyl-L-homocysteine + Magnesium protoporphyrin monomethyl ester (R04237, EC 2.1.1.11). Catalysed by magnesium-protoporphyrin O-methyltransferase: 109768643.
- Magnesium protoporphyrin monomethyl ester <=> 13(1)-Hydroxy-magnesium-protoporphyrin IX 13-monomethyl ester. Magnesium protoporphyrin monomethyl ester + NADPH + H+ + Oxygen <=> 13(1)-Hydroxy-magnesium-protoporphyrin IX 13-monomethyl ester + NADP+ + H2O (R06265, EC 1.14.13.81). Catalysed by magnesium-protoporphyrin IX monomethyl ester (oxidative) cyclase: 109776579.
- 13(1)-Hydroxy-magnesium-protoporphyrin IX 13-monomethyl ester <=> 13(1)-Oxo-magnesium-protoporphyrin IX 13-monomethyl ester. 13(1)-Hydroxy-magnesium-protoporphyrin IX 13-monomethyl ester + NADPH + H+ + Oxygen <=> 13(1)-Oxo-magnesium-protoporphyrin IX 13-monomethyl ester + NADP+ + 2 H2O (R06266, EC 1.14.13.81). Catalysed by magnesium-protoporphyrin IX monomethyl ester (oxidative) cyclase: 109776579.
- 13(1)-Oxo-magnesium-protoporphyrin IX 13-monomethyl ester <=> Divinylprotochlorophyllide. 13(1)-Oxo-magnesium-protoporphyrin IX 13-monomethyl ester + NADPH + H+ + Oxygen <=> Divinylprotochlorophyllide + NADP+ + 2 H2O (R06267, EC 1.14.13.81). Catalysed by magnesium-protoporphyrin IX monomethyl ester (oxidative) cyclase: 109776579.
- Heme <=> Heme O. Heme + H2O + trans,trans-Farnesyl diphosphate <=> Heme O + Diphosphate (R07411, EC 2.5.1.141). Catalysed by heme o synthase: 109739844, 109772724.
- Heme O <=> Heme A. Heme O + H2O + 2 Acceptor <=> Heme A + 2 Reduced acceptor (R07412, EC 1.17.99.9). Catalysed by heme a synthase: 109772083.
- Heme <=> Biliverdin. Heme + 6 Reduced ferredoxin + 3 Oxygen + 6 H+ <=> Biliverdin + Fe2+ + CO + 6 Oxidized ferredoxin + 3 H2O (R11579, EC 1.14.15.20). Catalysed by heme oxygenase (biliverdin-producing, ferredoxin): 109740964, 109760370, 109775269.
- 3-Phospho-D-glycerate <=> 3-Phospho-D-glyceroyl phosphate. ATP + 3-Phospho-D-glycerate <=> ADP + 3-Phospho-D-glyceroyl phosphate (R01512, EC 2.7.2.3). Catalysed by phosphoglycerate kinase: 109741820, 109748724, 109764044, 109779783.
- 3-Phospho-D-glycerate <=> 3-Phosphonooxypyruvate. 3-Phospho-D-glycerate + NAD+ <=> 3-Phosphonooxypyruvate + NADH + H+ (R01513, EC 1.1.1.95). Catalysed by D-3-phosphoglycerate dehydrogenase / 2-oxoglutarate reductase: 109741638, 109760328, 109780286.
- L-Serine <=> Pyruvate. L-Serine <=> Pyruvate + Ammonia (R00220, EC 4.3.1.19). Catalysed by threonine dehydratase: 109747588, 109751503.
- L-Serine <=> O-Phospho-L-serine. O-Phospho-L-serine + H2O <=> L-Serine + Orthophosphate (R00582, EC 3.1.3.3). Catalysed by phosphoserine phosphatase: 109757969, 109773382.
- O-Phospho-L-serine <=> 3-Phosphonooxypyruvate. O-Phospho-L-serine + 2-Oxoglutarate <=> 3-Phosphonooxypyruvate + L-Glutamate (R04173, EC 2.6.1.52). Catalysed by phosphoserine aminotransferase: 109779077.
- L-Cystathionine <=> L-Homocysteine. L-Cystathionine + H2O <=> L-Homocysteine + Ammonia + Pyruvate (R01286, EC 4.4.1.13). Catalysed by cysteine-S-conjugate beta-lyase: 109745711.
- 2-(2'-Methylthio)ethylmalic acid <=> 3-(2'-Methylthio)ethylmalic acid (R08620, EC 4.2.1.170). Catalysed by 3-isopropylmalate/(R)-2-methylmalate dehydratase large subunit: 109778624.
- 2-Oxo-5-methylthiopentanoic acid <=> Homomethionine. 2-Oxo-5-methylthiopentanoic acid + L-Amino acid <=> Homomethionine + 2-Oxo acid (R08622, EC 2.6.1.-). Catalysed by branched-chain amino acid aminotransferase: 109744476, 109759447, 109762640, 109763560, 109766513.
- L-Homocysteine <=> L-Methionine. 5-Methyltetrahydropteroyltri-L-glutamate + L-Homocysteine <=> Tetrahydropteroyltri-L-glutamate + L-Methionine (R04405, EC 2.1.1.14). Catalysed by 5-methyltetrahydropteroyltriglutamate--homocysteine methyltransferase: 109746030, 109780418.
- L-Homocysteine <=> L-Methionine. S-Methyl-L-methionine + L-Homocysteine <=> 2 L-Methionine (R11063, EC 2.1.1.10). Catalysed by homocysteine S-methyltransferase: 109738631, 109740917, 109769593.
- 2-Phospho-D-glycerate <=> Phosphoenolpyruvate. 2-Phospho-D-glycerate <=> Phosphoenolpyruvate + H2O (R00658, EC 4.2.1.11). Catalysed by enolase 1/2/3: 109749007, 109753304, 109757391, 109780572, 109784017.
- 2-Phospho-D-glycerate <=> 3-Phospho-D-glycerate (R01518, EC 5.4.2.11, 5.4.2.12). Catalysed by 2,3-bisphosphoglycerate-dependent phosphoglycerate mutase: 109733710, 109741220; 2,3-bisphosphoglycerate-independent phosphoglycerate mutase: 109738298, 109774512; 2,3-bisphosphoglycerate-dependent phosphoglycerate mutase: 109740410, 109781944.
- Ammonia <=> L-Glutamine. L-Glutamine + H2O <=> L-Glutamate + Ammonia (R00256, EC 6.3.5.5). Catalysed by carbamoyl-phosphate synthase large subunit: 109761892; carbamoyl-phosphate synthase small subunit: 109731414.
- L-Proline <=> (S)-1-Pyrroline-5-carboxylate. L-Proline + NAD+ <=> (S)-1-Pyrroline-5-carboxylate + NADH + H+ (R01248, EC 1.5.1.2). Catalysed by pyrroline-5-carboxylate reductase: 109735718, 109764541.
- L-Proline <=> (S)-1-Pyrroline-5-carboxylate. L-Proline + NADP+ <=> (S)-1-Pyrroline-5-carboxylate + NADPH + H+ (R01251, EC 1.5.1.2). Catalysed by pyrroline-5-carboxylate reductase: 109735718, 109764541.
- L-Proline <=> (S)-1-Pyrroline-5-carboxylate. L-Proline + Quinone <=> (S)-1-Pyrroline-5-carboxylate + Hydroquinone (R01253, EC 1.5.5.2). Catalysed by proline dehydrogenase: 109770177.
- ATP + Glycerol <=> ADP + sn-Glycerol 3-phosphate (R00847, EC 2.7.1.30). Catalysed by glycerol kinase: 109767040.
- Links sn-Glycerol 3-phosphate and Glycerol. sn-Glycerol 3-phosphate + H2O <=> Glycerol + Orthophosphate (R00841, EC 3.1.3.21). Catalysed by (DL)-glycerol-3-phosphatase: 109747010.
- ADP <=> ATP. ATP + H2O <=> ADP + Orthophosphate (R00086, EC 3.6.1.15, 3.6.1.5). Catalysed by apyrase: 109733038; nucleoside-triphosphatase: 109750338; apyrase: 109734741, 109734997, 109735821, 109746380, 109752413, 109754172, 109756907, 109762626.
- Links 1-Acylglycerol and Glycerol. 1-Acylglycerol + H2O <=> Glycerol + Fatty acid (R01351, EC 3.1.1.23). Catalysed by acylglycerol lipase: 109739926, 109757781, 109774498, 109781595, 109786114.
- Links D-Glyceraldehyde and D-Glycerate. D-Glyceraldehyde + NAD+ + H2O <=> D-Glycerate + NADH + H+ (R01752, EC 1.2.1.3). Catalysed by aldehyde dehydrogenase (NAD+): 109736031, 109739528, 109740989, 109749016, 109760664, 109769924, 109785193; aldehyde dehydrogenase family 7 member A1: 109774117.
